A KEGG organism pathway
Organism: Verticillium alfalfae (Eukaryotes > Fungi > Ascomycetes > Sordariomycetes) (part 3 of 3)
The steps and any description are KEGG's general ones. This genome's genes are matched to them by orthology.

Further reactions
sn-Glycerol 3-phosphate <=> Glycerone phosphate. sn-Glycerol 3-phosphate + NAD+ <=> Glycerone phosphate + NADH + H+ (R00842, EC 1.1.1.8). Catalysed by glycerol-3-phosphate dehydrogenase (NAD+): VDBG_05053.
sn-Glycerol 3-phosphate <=> Glycerone phosphate. sn-Glycerol 3-phosphate + FAD <=> Glycerone phosphate + FADH2 (R00848, EC 1.1.5.3). Catalysed by glycerol-3-phosphate dehydrogenase: VDBG_05806.
sn-Glycerol 3-phosphate <=> 1-Acyl-sn-glycerol 3-phosphate. sn-Glycerol 3-phosphate + Acyl-CoA <=> 1-Acyl-sn-glycerol 3-phosphate + CoA (R00851, EC 2.3.1.15). Catalysed by glycerol-3-phosphate O-acyltransferase / dihydroxyacetone phosphate acyltransferase: VDBG_08044.
D-Ribulose 5-phosphate <=> D-Xylulose 5-phosphate (R01529, EC 5.1.3.1). Catalysed by ribulose-phosphate 3-epimerase: VDBG_04444.
4-Hydroxy-3-polyprenylbenzoate <=> 3,4-Dihydroxy-5-polyprenylbenzoate. 4-Hydroxy-3-polyprenylbenzoate + 2 Reduced [2Fe-2S] ferredoxin + Oxygen + 2 H+ <=> 3,4-Dihydroxy-5-polyprenylbenzoate + 2 Oxidized [2Fe-2S] ferredoxin + H2O (R08770, EC 1.14.15.45). Catalysed by 4-hydroxy-3-polyprenylbenzoate 5-hydroxylase / 2-methoxy-6-polyprenylphenol 4-hydroxylase: VDBG_04706.
3,4-Dihydroxy-5-polyprenylbenzoate <=> 3-Methoxy-4-hydroxy-5-polyprenylbenzoate. 3,4-Dihydroxy-5-polyprenylbenzoate + S-Adenosyl-L-methionine <=> 3-Methoxy-4-hydroxy-5-polyprenylbenzoate + S-Adenosyl-L-homocysteine (R08771, EC 2.1.1.114). Catalysed by polyprenyldihydroxybenzoate methyltransferase / 3-demethylubiquinol 3-O-methyltransferase: VDBG_08067.
3-Methoxy-4-hydroxy-5-polyprenylbenzoate <=> 2-Polyprenyl-6-methoxyphenol. 3-Methoxy-4-hydroxy-5-polyprenylbenzoate <=> 2-Polyprenyl-6-methoxyphenol + CO2 (R08772, EC 4.1.1.130). Catalysed by 4-hydroxy-3-methoxy-5-polyprenylbenzoate decarboxylase: VDBG_02027.
2-Polyprenyl-6-methoxyphenol <=> 2-Polyprenyl-6-methoxy-1,4-benzoquinone. 2-Polyprenyl-6-methoxyphenol + Oxygen <=> 2-Polyprenyl-6-methoxy-1,4-benzoquinone + H2O (R08773, EC 1.14.13.-). Catalysed by 4-hydroxy-3-polyprenylbenzoate 5-hydroxylase / 2-methoxy-6-polyprenylphenol 4-hydroxylase: VDBG_04706.
2-Polyprenyl-6-methoxy-1,4-benzoquinone <=> 2-Polyprenyl-3-methyl-6-methoxy-1,4-benzoquinone. 2-Polyprenyl-6-methoxy-1,4-benzoquinone + S-Adenosyl-L-methionine <=> 2-Polyprenyl-3-methyl-6-methoxy-1,4-benzoquinone + S-Adenosyl-L-homocysteine (R08774). Catalysed by 2-methoxy-6-polyprenyl-1,4-benzoquinol methylase: VDBG_07908.
2-Polyprenyl-3-methyl-5-hydroxy-6-methoxy-1,4-benzoquinone <=> Ubiquinone. 2-Polyprenyl-3-methyl-5-hydroxy-6-methoxy-1,4-benzoquinone + S-Adenosyl-L-methionine <=> Ubiquinone + S-Adenosyl-L-homocysteine (R08781, EC 2.1.1.64). Catalysed by polyprenyldihydroxybenzoate methyltransferase / 3-demethylubiquinol 3-O-methyltransferase: VDBG_08067.
D-Fructose 6-phosphate <=> D-Fructose 1,6-bisphosphate. ATP + D-Fructose 6-phosphate <=> ADP + D-Fructose 1,6-bisphosphate (R00756, EC 2.7.1.11). Catalysed by 6-phosphofructokinase 1: VDBG_01664.
D-Fructose 1,6-bisphosphate <=> Glycerone phosphate + D-Glyceraldehyde 3-phosphate (R01068, EC 4.1.2.13). Catalysed by fructose-bisphosphate aldolase, class II: VDBG_05624, VDBG_09270.
D-Glyceraldehyde 3-phosphate <=> Glycerone phosphate (R01015, EC 5.3.1.1). Catalysed by triosephosphate isomerase (TIM): VDBG_06828, VDBG_07611.
D-Glyceraldehyde 3-phosphate <=> 3-Phospho-D-glyceroyl phosphate. D-Glyceraldehyde 3-phosphate + Orthophosphate + NAD+ <=> 3-Phospho-D-glyceroyl phosphate + NADH + H+ (R01061, EC 1.2.1.12). Catalysed by glyceraldehyde 3-phosphate dehydrogenase (phosphorylating): VDBG_05192.
D-Glyceraldehyde 3-phosphate + D-Fructose 6-phosphate <=> D-Erythrose 4-phosphate + D-Xylulose 5-phosphate. D-Fructose 6-phosphate + D-Glyceraldehyde 3-phosphate <=> D-Erythrose 4-phosphate + D-Xylulose 5-phosphate (R01067, EC 2.2.1.1). Catalysed by transketolase: VDBG_00638.
D-Glyceraldehyde 3-phosphate + Sedoheptulose 7-phosphate <=> D-Xylulose 5-phosphate + D-Ribose 5-phosphate. Sedoheptulose 7-phosphate + D-Glyceraldehyde 3-phosphate <=> D-Ribose 5-phosphate + D-Xylulose 5-phosphate (R01641, EC 2.2.1.1). Catalysed by transketolase: VDBG_00638.
D-Ribose 5-phosphate <=> 5-Phospho-alpha-D-ribose 1-diphosphate. ATP + D-Ribose 5-phosphate <=> AMP + 5-Phospho-alpha-D-ribose 1-diphosphate (R01049, EC 2.7.6.1). Catalysed by ribose-phosphate pyrophosphokinase: VDBG_00142, VDBG_02464, VDBG_05227, VDBG_08317.
D-Ribose 5-phosphate <=> D-Ribulose 5-phosphate (R01056, EC 5.3.1.6). Catalysed by ribose 5-phosphate isomerase A: VDBG_08401; ribose 5-phosphate isomerase B: VDBG_07609.
D-Glyceraldehyde 3-phosphate + Sedoheptulose 7-phosphate <=> D-Erythrose 4-phosphate + D-Fructose 6-phosphate. Sedoheptulose 7-phosphate + D-Glyceraldehyde 3-phosphate <=> D-Erythrose 4-phosphate + D-Fructose 6-phosphate (R08575, EC 2.2.1.2). Catalysed by transaldolase: VDBG_02160, VDBG_04980.
D-Fructose 6-phosphate <=> D-Fructose 1,6-bisphosphate. D-Fructose 1,6-bisphosphate + H2O <=> D-Fructose 6-phosphate + Orthophosphate (R00762, EC 3.1.3.11). Catalysed by fructose-1,6-bisphosphatase I: VDBG_08209.
L-2-Aminoadipate <=> 2-Oxoadipate. L-2-Aminoadipate + 2-Oxoglutarate <=> 2-Oxoadipate + L-Glutamate (R01939, EC 2.6.1.39). Catalysed by aromatic amino acid aminotransferase I / 2-aminoadipate transaminase: VDBG_04940.
2-Oxoadipate <=> Glutaryl-CoA. 2-Oxoadipate + CoA + NAD+ <=> Glutaryl-CoA + CO2 + NADH + H+ (R01933, EC 1.2.1.-). Catalysed by dihydrolipoyl dehydrogenase: VDBG_09693.
Glutaryl-CoA <=> Crotonoyl-CoA. Glutaryl-CoA + Electron-transferring flavoprotein <=> Crotonoyl-CoA + Reduced electron-transferring flavoprotein + CO2 (R02488, EC 1.3.8.6). Catalysed by glutaryl-CoA dehydrogenase: VDBG_03455.
L-2-Aminoadipate <=> L-2-Aminoadipate adenylate. L-2-Aminoadipate + ATP <=> L-2-Aminoadipate adenylate + Diphosphate (R03098, EC 1.2.1.95). Catalysed by L-2-aminoadipate reductase: VDBG_05463.
L-2-Aminoadipate adenylate <=> alpha-Aminoadipoyl-S-acyl enzyme. L-2-Aminoadipate adenylate + Holo-Lys2 <=> alpha-Aminoadipoyl-S-acyl enzyme + AMP (R04863, EC 1.2.1.95). Catalysed by L-2-aminoadipate reductase: VDBG_05463.
alpha-Aminoadipoyl-S-acyl enzyme <=> L-2-Aminoadipate 6-semialdehyde. alpha-Aminoadipoyl-S-acyl enzyme + NADPH + H+ <=> L-2-Aminoadipate 6-semialdehyde + Holo-Lys2 + NADP+ (R04390, EC 1.2.1.95). Catalysed by L-2-aminoadipate reductase: VDBG_05463.
N6-(L-1,3-Dicarboxypropyl)-L-lysine <=> L-Lysine. N6-(L-1,3-Dicarboxypropyl)-L-lysine + NAD+ + H2O <=> L-Lysine + 2-Oxoglutarate + NADH + H+ (R00715, EC 1.5.1.7). Catalysed by saccharopine dehydrogenase (NAD+, L-lysine forming): VDBG_07364.
L-2-Aminoadipate 6-semialdehyde <=> N6-(L-1,3-Dicarboxypropyl)-L-lysine. N6-(L-1,3-Dicarboxypropyl)-L-lysine + NADP+ + H2O <=> L-Glutamate + L-2-Aminoadipate 6-semialdehyde + NADPH + H+ (R02315, EC 1.5.1.10). Catalysed by saccharopine dehydrogenase (NADP+, L-glutamate forming): VDBG_04207.
Cephalosporin C <=> (7R)-7-(5-Carboxy-5-oxopentanoyl)aminocephalosporinate. Cephalosporin C + H2O + Oxygen <=> (7R)-7-(5-Carboxy-5-oxopentanoyl)aminocephalosporinate + Ammonia + Hydrogen peroxide (R07400, EC 1.4.3.3). Catalysed by D-amino-acid oxidase: VDBG_03332, VDBG_03471.
S-Adenosyl-L-methionine <=> S-Adenosylmethioninamine. S-Adenosyl-L-methionine + H+ <=> S-Adenosylmethioninamine + CO2 (R00178, EC 4.1.1.50). Catalysed by S-adenosylmethionine decarboxylase: VDBG_06431.
L-Arginine <=> Urea + L-Ornithine. L-Arginine + H2O <=> L-Ornithine + Urea (R00551, EC 3.5.3.1). Catalysed by arginase: VDBG_03244.
Urea <=> Urea-1-carboxylate. ATP + Urea + HCO3- <=> ADP + Orthophosphate + Urea-1-carboxylate (R00774, EC 6.3.4.6). Catalysed by urea carboxylase / allophanate hydrolase: VDBG_05273.
Urea-1-carboxylate <=> CO2. Urea-1-carboxylate + H2O <=> 2 CO2 + 2 Ammonia (R00005, EC 3.5.1.54). Catalysed by urea carboxylase / allophanate hydrolase: VDBG_05273.
Prephenate <=> 3-(4-Hydroxyphenyl)pyruvate. Prephenate + NADP+ <=> 3-(4-Hydroxyphenyl)pyruvate + CO2 + NADPH + H+ (R01730, EC 1.3.1.13). Catalysed by prephenate dehydrogenase (NADP+): VDBG_06623.
Isocitrate <=> 2-Oxoglutarate. Isocitrate + NAD+ <=> 2-Oxoglutarate + CO2 + NADH + H+ (R00709, EC 1.1.1.41). Catalysed by isocitrate dehydrogenase (NAD+): VDBG_00840, VDBG_02401.
Isocitrate <=> Oxalosuccinate. Isocitrate + NADP+ <=> Oxalosuccinate + NADPH + H+ (R01899, EC 1.1.1.42). Catalysed by isocitrate dehydrogenase: VDBG_00491.
Oxalosuccinate <=> 2-Oxoglutarate. Oxalosuccinate <=> 2-Oxoglutarate + CO2 (R00268, EC 1.1.1.42). Catalysed by isocitrate dehydrogenase: VDBG_00491.
(S)-Malate <=> Fumarate. (S)-Malate <=> Fumarate + H2O (R01082, EC 4.2.1.2). Catalysed by fumarate hydratase, class II: VDBG_02271.
D-Glucose 1-phosphate <=> alpha-D-Glucose 6-phosphate (R00959, EC 5.4.2.2). Catalysed by phosphoglucomutase: VDBG_06171.
alpha-D-Glucose 6-phosphate <=> beta-D-Glucose 6-phosphate (R02739, EC 5.1.3.15, 5.3.1.9). Catalysed by glucose-6-phosphate 1-epimerase: VDBG_07167; glucose-6-phosphate isomerase: VDBG_01174.
beta-D-Glucose 6-phosphate <=> D-Glucono-1,5-lactone 6-phosphate. beta-D-Glucose 6-phosphate + NADP+ <=> D-Glucono-1,5-lactone 6-phosphate + NADPH + H+ (R02736, EC 1.1.1.363, 1.1.1.49). Catalysed by glucose-6-phosphate 1-dehydrogenase: VDBG_04947.
D-Glucono-1,5-lactone 6-phosphate <=> 6-Phospho-D-gluconate. D-Glucono-1,5-lactone 6-phosphate + H2O <=> 6-Phospho-D-gluconate (R02035, EC 3.1.1.31). Catalysed by 6-phosphogluconolactonase: VDBG_08853.
6-Phospho-D-gluconate <=> D-Ribulose 5-phosphate. 6-Phospho-D-gluconate + NADP+ <=> D-Ribulose 5-phosphate + CO2 + NADPH + H+ (R01528, EC 1.1.1.44). Catalysed by 6-phosphogluconate dehydrogenase: VDBG_04873.
6-Phospho-D-gluconate <=> D-Ribulose 5-phosphate. 6-Phospho-D-gluconate + NAD+ <=> D-Ribulose 5-phosphate + CO2 + NADH + H+ (R10221, EC 1.1.1.343). Catalysed by 6-phosphogluconate dehydrogenase: VDBG_04873.
beta-D-Glucose 6-phosphate <=> D-Glucono-1,5-lactone 6-phosphate. beta-D-Glucose 6-phosphate + NAD+ <=> D-Glucono-1,5-lactone 6-phosphate + NADH + H+ (R10907, EC 1.1.1.363). Catalysed by glucose-6-phosphate 1-dehydrogenase: VDBG_04947.
alpha-D-Glucose 6-phosphate <=> beta-D-Fructose 6-phosphate (R02740, EC 5.3.1.9). Catalysed by glucose-6-phosphate isomerase: VDBG_01174.
alpha-D-Glucose 6-phosphate <=> D-Fructose 6-phosphate (R13199, EC 5.3.1.9). Catalysed by glucose-6-phosphate isomerase: VDBG_01174.
D-Glucose 1-phosphate <=> D-Glucose 6-phosphate (R08639, EC 5.4.2.2). Catalysed by phosphoglucomutase: VDBG_06171.
D-Glucose 6-phosphate <=> D-Glucose. ATP + D-Glucose <=> ADP + D-Glucose 6-phosphate (R00299, EC 2.7.1.1). Catalysed by hexokinase: VDBG_01639, VDBG_04542, VDBG_08000, VDBG_09876.
D-Glucono-1,5-lactone <=> D-Gluconic acid. D-Glucono-1,5-lactone + H2O <=> D-Gluconic acid (R01519, EC 3.1.1.17). Catalysed by gluconolactonase: VDBG_08613.
D-Gluconic acid <=> 6-Phospho-D-gluconate. ATP + D-Gluconic acid <=> ADP + 6-Phospho-D-gluconate (R01737, EC 2.7.1.12). Catalysed by gluconokinase: VDBG_04821.
D-Glucose 6-phosphate <=> D-Fructose 6-phosphate (R00771, EC 5.3.1.9). Catalysed by glucose-6-phosphate isomerase: VDBG_01174.
D-Glucose 6-phosphate <=> 1D-myo-Inositol 3-phosphate (R07324, EC 5.5.1.4). Catalysed by myo-inositol-1-phosphate synthase: VDBG_00431.
1D-myo-Inositol 3-phosphate <=> myo-Inositol. 1D-myo-Inositol 3-phosphate + H2O <=> myo-Inositol + Orthophosphate (R01187, EC 3.1.3.25). Catalysed by myo-inositol-1(or 4)-monophosphatase: VDBG_08507.
Starch <=> D-Glucose 1-phosphate. Starch + Orthophosphate <=> Amylose + D-Glucose 1-phosphate (R02111, EC 2.4.1.1). Catalysed by glycogen phosphorylase: VDBG_04397; glycogen debranching enzyme: VDBG_05054, VDBG_05055.
Starch <=> Maltose + Dextrin. Starch <=> Dextrin + Maltose (R02112, EC 3.2.1.1). Catalysed by alpha-amylase: VDBG_05781, VDBG_07267.
Maltodextrin <=> Maltose. Maltodextrin + H2O <=> Maltose (R11262, EC 3.2.1.1). Catalysed by alpha-amylase: VDBG_05781, VDBG_07267.
alpha,alpha-Trehalose <=> D-Glucose. alpha,alpha-Trehalose + H2O <=> 2 D-Glucose (R00010, EC 3.2.1.28). Catalysed by alpha,alpha-trehalase: VDBG_00324, VDBG_05876.
L-Homoserine <=> O-Succinyl-L-homoserine. Succinyl-CoA + L-Homoserine <=> CoA + O-Succinyl-L-homoserine (R01777, EC 2.3.1.46). Catalysed by homoserine O-acetyltransferase/O-succinyltransferase: VDBG_01001.
O-Succinyl-L-homoserine <=> Succinate + L-Cystathionine. O-Succinyl-L-homoserine + L-Cysteine <=> L-Cystathionine + Succinate (R03260, EC 2.5.1.48). Catalysed by cystathionine gamma-synthase: VDBG_04545, VDBG_09679.
Succinate <=> Succinyl-CoA. GTP + Succinate + CoA <=> GDP + Orthophosphate + Succinyl-CoA (R00432, EC 6.2.1.4). Catalysed by succinyl-CoA synthetase alpha subunit: VDBG_09517; succinyl-CoA synthetase beta subunit: VDBG_05569.
Succinate <=> Succinyl-CoA. ITP + Succinate + CoA <=> IDP + Orthophosphate + Succinyl-CoA (R00727, EC 6.2.1.4). Catalysed by succinyl-CoA synthetase alpha subunit: VDBG_09517; succinyl-CoA synthetase beta subunit: VDBG_05569.
Succinate <=> Fumarate. Quinone + Succinate <=> Hydroquinone + Fumarate (R02164, EC 1.3.5.1). Catalysed by succinate dehydrogenase (ubiquinone) flavoprotein subunit: VDBG_04666; succinate dehydrogenase (ubiquinone) iron-sulfur subunit: VDBG_04895; succinate dehydrogenase (ubiquinone) cytochrome b560 subunit: VDBG_07592; succinate dehydrogenase (ubiquinone) membrane anchor subunit: VDBG_03683.
L-Threonine <=> Glycine. L-Threonine <=> Glycine + Acetaldehyde (R00751, EC 4.1.2.48). Catalysed by threonine aldolase: VDBG_05875.
L-Threonine <=> 2-Oxobutanoate. L-Threonine <=> 2-Oxobutanoate + Ammonia (R00996, EC 4.3.1.19). Catalysed by threonine dehydratase: VDBG_00312, VDBG_03923; L-serine/L-threonine ammonia-lyase: VDBG_02557.
dTDP-L-rhamnose <=> dTDP-4-oxo-6-deoxy-D-glucose. dTDP-L-rhamnose + NADP+ <=> dTDP-4-oxo-6-deoxy-D-glucose + NADPH + H+ (R08935, EC 1.1.1.-). Catalysed by 3,5-epimerase/4-reductase: VDBG_07303.
Fe-coproporphyrin III <=> Coproporphyrin III. Fe-coproporphyrin III + 2 H+ <=> Coproporphyrin III + Fe2+ (R11329, EC 4.99.1.9). Catalysed by protoporphyrin/coproporphyrin ferrochelatase: VDBG_08269.
Aminofructose 6-phosphate <=> Iminoerythrose 4-phosphate. Aminofructose 6-phosphate + D-Ribose 5-phosphate <=> Iminoerythrose 4-phosphate + Sedoheptulose 7-phosphate (R06590, EC 2.2.1.1). Catalysed by transketolase: VDBG_00638.
Cadaverine <=> 5-Aminopentanal. Cadaverine + H2O + Oxygen <=> 5-Aminopentanal + Ammonia + Hydrogen peroxide (R06740, EC 1.4.3.21). Catalysed by primary-amine oxidase: VDBG_00267, VDBG_02350, VDBG_02684, VDBG_06198, VDBG_08713, VDBG_09036, VDBG_09164, VDBG_09214.
AMP <=> ADP. ADP + H2O <=> AMP + Orthophosphate (R00122, EC 3.6.1.5). Catalysed by Golgi apyrase: VDBG_08237.
AMP <=> ADP. ATP + AMP <=> 2 ADP (R00127, EC 2.7.4.3). Catalysed by adenylate kinase: VDBG_04000; adenylate kinase: VDBG_00013.
AMP <=> IMP. AMP + H2O <=> IMP + Ammonia (R00181, EC 3.5.4.6). Catalysed by AMP deaminase: VDBG_05096.
IMP <=> 1-(5'-Phosphoribosyl)-5-formamido-4-imidazolecarboxamide. IMP + H2O <=> 1-(5'-Phosphoribosyl)-5-formamido-4-imidazolecarboxamide (R01127, EC 3.5.4.10). Catalysed by phosphoribosylaminoimidazolecarboxamide formyltransferase / IMP cyclohydrolase: VDBG_04916.
IMP <=> Xanthosine 5'-phosphate. IMP + NAD+ + H2O <=> Xanthosine 5'-phosphate + NADH + H+ (R01130, EC 1.1.1.205). Catalysed by IMP dehydrogenase: VDBG_03785.
AMP <=> ADP. Nucleoside triphosphate + AMP <=> NDP + ADP (R00333, EC 2.7.4.10). Catalysed by nucleoside-triphosphate--adenylate kinase: VDBG_03814.
L-Asparagine <=> L-Aspartate. L-Asparagine + H2O <=> L-Aspartate + Ammonia (R00485, EC 3.5.1.1). Catalysed by L-asparaginase: VDBG_07208.
Sulfate <=> Adenylyl sulfate. ATP + Sulfate <=> Diphosphate + Adenylyl sulfate (R00529, EC 2.7.7.4). Catalysed by sulfate adenylyltransferase: VDBG_01998.
L-Asparagine <=> L-Aspartate. ATP + L-Aspartate + L-Glutamine + H2O <=> AMP + Diphosphate + L-Asparagine + L-Glutamate (R00578, EC 6.3.5.4). Catalysed by asparagine synthase (glutamine-hydrolysing): VDBG_00657.
N-Acetylornithine <=> L-Ornithine. N-Acetylornithine + H2O <=> Acetate + L-Ornithine (R00669, EC 3.5.1.16). Catalysed by acetylornithine deacetylase: VDBG_02472.
Ethanol <=> Acetaldehyde. Ethanol + NADP+ <=> Acetaldehyde + NADPH + H+ (R00746, EC 1.1.1.2). Catalysed by alcohol dehydrogenase (NADP+): VDBG_02546, VDBG_02968, VDBG_05152, VDBG_06243, VDBG_07696, VDBG_08153.
Ethanol <=> Acetaldehyde. Ethanol + NAD+ <=> Acetaldehyde + NADH + H+ (R00754, EC 1.1.1.1). Catalysed by alcohol dehydrogenase, propanol-preferring: VDBG_03060, VDBG_05565, VDBG_06404, VDBG_08437, VDBG_09458.
5-Phosphoribosylamine <=> 5-Phospho-alpha-D-ribose 1-diphosphate. 5-Phosphoribosylamine + Diphosphate + L-Glutamate <=> L-Glutamine + 5-Phospho-alpha-D-ribose 1-diphosphate + H2O (R01072, EC 2.4.2.14). Catalysed by amidophosphoribosyltransferase: VDBG_00520.
L-Leucine <=> 4-Methyl-2-oxopentanoate. L-Leucine + 2-Oxoglutarate <=> 4-Methyl-2-oxopentanoate + L-Glutamate (R01090, EC 2.6.1.42). Catalysed by branched-chain amino acid aminotransferase: VDBG_01705, VDBG_02381, VDBG_02728, VDBG_07275, VDBG_08140.
Butanoyl-CoA <=> Crotonoyl-CoA. Butanoyl-CoA + FAD <=> FADH2 + Crotonoyl-CoA (R01175, EC 1.3.8.7). Catalysed by acyl-CoA dehydrogenase: VDBG_00179, VDBG_02989; short-chain 2-methylacyl-CoA dehydrogenase: VDBG_03478.
alpha-D-Glucose <=> beta-D-Glucose (R01602, EC 5.1.3.3). Catalysed by aldose 1-epimerase: VDBG_03084, VDBG_05284, VDBG_09530.
beta-D-Glucose <=> beta-D-Glucose 6-phosphate. ATP + beta-D-Glucose <=> ADP + beta-D-Glucose 6-phosphate (R01600, EC 2.7.1.1). Catalysed by hexokinase: VDBG_01639, VDBG_04542, VDBG_08000, VDBG_09876.
alpha-D-Glucose <=> alpha-D-Glucose 6-phosphate. ATP + alpha-D-Glucose <=> ADP + alpha-D-Glucose 6-phosphate (R01786, EC 2.7.1.1). Catalysed by hexokinase: VDBG_01639, VDBG_04542, VDBG_08000, VDBG_09876.
Homoisocitrate <=> 2-Oxoadipate. Homoisocitrate + NAD+ <=> 2-Oxoadipate + CO2 + NADH + H+ (R01934, EC 1.1.1.87). Catalysed by homoisocitrate dehydrogenase: VDBG_03889.
2-Hexaprenyl-3-methyl-5-hydroxy-6-methoxy-1,4-benzoquinone <=> Ubiquinone-6. 2-Hexaprenyl-3-methyl-5-hydroxy-6-methoxy-1,4-benzoquinone + S-Adenosyl-L-methionine <=> Ubiquinone-6 + S-Adenosyl-L-homocysteine (R02175, EC 2.1.1.64). Catalysed by polyprenyldihydroxybenzoate methyltransferase / 3-demethylubiquinol 3-O-methyltransferase: VDBG_08067.
N-Acetylornithine <=> N-Acetyl-L-glutamate 5-semialdehyde. N-Acetylornithine + 2-Oxoglutarate <=> N-Acetyl-L-glutamate 5-semialdehyde + L-Glutamate (R02283, EC 2.6.1.11). Catalysed by acetylornithine aminotransferase: VDBG_05791.
Bilirubin <=> Biliverdin. 2 Bilirubin + Oxygen <=> 2 Biliverdin + 2 H2O (R02394, EC 1.3.3.5). Catalysed by bilirubin oxidase: VDBG_05807.
Prunasin <=> Mandelonitrile. Prunasin + H2O <=> Mandelonitrile + D-Glucose (R02558, EC 3.2.1.21). Catalysed by beta-glucosidase: VDBG_05620, VDBG_05653, VDBG_08672; beta-glucosidase: VDBG_00526, VDBG_01380, VDBG_01947, VDBG_02084, VDBG_02246, VDBG_02556, VDBG_03067, VDBG_03292, VDBG_03835, VDBG_04300, VDBG_05647, VDBG_07559, VDBG_07671, VDBG_08009, VDBG_08417, VDBG_08474, VDBG_08570, VDBG_08593, VDBG_09046, VDBG_09983.
Prunasin <=> Amygdalin. Prunasin + D-Glucose <=> Amygdalin + H2O (R02985, EC 3.2.1.21). Catalysed by beta-glucosidase: VDBG_05620, VDBG_05653, VDBG_08672; beta-glucosidase: VDBG_00526, VDBG_01380, VDBG_01947, VDBG_02084, VDBG_02246, VDBG_02556, VDBG_03067, VDBG_03292, VDBG_03835, VDBG_04300, VDBG_05647, VDBG_07559, VDBG_07671, VDBG_08009, VDBG_08417, VDBG_08474, VDBG_08570, VDBG_08593, VDBG_09046, VDBG_09983.
(S)-3-Hydroxybutanoyl-CoA <=> Crotonoyl-CoA. (S)-3-Hydroxybutanoyl-CoA <=> Crotonoyl-CoA + H2O (R03026, EC 4.2.1.17). Catalysed by enoyl-CoA hydratase: VDBG_02437, VDBG_02839, VDBG_05776.
(S)-2-Methylbutanoyl-CoA <=> 2-Methylbut-2-enoyl-CoA. (S)-2-Methylbutanoyl-CoA + Acceptor <=> 2-Methylbut-2-enoyl-CoA + Reduced acceptor (R03172, EC 1.3.8.5, 1.3.8.7). Catalysed by acyl-CoA dehydrogenase: VDBG_00179, VDBG_02989; short-chain 2-methylacyl-CoA dehydrogenase: VDBG_03478.
Links (S)-2-Methylbutanoyl-CoA and CoA. (S)-2-Methylbutanoyl-CoA + Enzyme N6-(dihydrolipoyl)lysine <=> CoA + [Dihydrolipoyllysine-residue (2-methylpropanoyl)transferase] S-(2-methylbutanoyl)dihydrolipoyllysine (R03174, EC 2.3.1.168). Catalysed by 2-oxoisovalerate dehydrogenase E2 component (dihydrolipoyl transacylase): VDBG_04820.
Lathosterol <=> 5alpha-Cholest-8-en-3beta-ol (R03353, EC 5.3.3.5). Catalysed by cholestenol Delta-isomerase: VDBG_02909, VDBG_06803.
5-Phosphoribosylamine <=> 5'-Phosphoribosylglycinamide. ATP + 5-Phosphoribosylamine + Glycine <=> ADP + Orthophosphate + 5'-Phosphoribosylglycinamide (R04144, EC 6.3.4.13). Catalysed by phosphoribosylamine--glycine ligase / phosphoribosylformylglycinamidine cyclo-ligase: VDBG_08642.
5'-Phosphoribosyl-N-formylglycinamide <=> 2-(Formamido)-N1-(5'-phosphoribosyl)acetamidine. ATP + 5'-Phosphoribosyl-N-formylglycinamide + L-Glutamine + H2O <=> ADP + Orthophosphate + 2-(Formamido)-N1-(5'-phosphoribosyl)acetamidine + L-Glutamate (R04463, EC 6.3.5.3). Catalysed by phosphoribosylformylglycinamidine synthase: VDBG_00120.
2-(Formamido)-N1-(5'-phosphoribosyl)acetamidine <=> Aminoimidazole ribotide. ATP + 2-(Formamido)-N1-(5'-phosphoribosyl)acetamidine <=> ADP + Orthophosphate + Aminoimidazole ribotide (R04208, EC 6.3.3.1). Catalysed by phosphoribosylamine--glycine ligase / phosphoribosylformylglycinamidine cyclo-ligase: VDBG_08642.
1-(5-Phospho-D-ribosyl)-5-amino-4-imidazolecarboxylate <=> Aminoimidazole ribotide. 1-(5-Phospho-D-ribosyl)-5-amino-4-imidazolecarboxylate <=> Aminoimidazole ribotide + CO2 (R04209, EC 4.1.1.21). Catalysed by phosphoribosylaminoimidazole carboxylase: VDBG_04892.
1-(5-Phospho-D-ribosyl)-5-amino-4-imidazolecarboxylate <=> 1-(5'-Phosphoribosyl)-5-amino-4-(N-succinocarboxamide)-imidazole. ATP + 1-(5-Phospho-D-ribosyl)-5-amino-4-imidazolecarboxylate + L-Aspartate <=> ADP + Orthophosphate + 1-(5'-Phosphoribosyl)-5-amino-4-(N-succinocarboxamide)-imidazole (R04591, EC 6.3.2.6). Catalysed by phosphoribosylaminoimidazole-succinocarboxamide synthase: VDBG_01845.
1-(5'-Phosphoribosyl)-5-amino-4-(N-succinocarboxamide)-imidazole <=> 1-(5'-Phosphoribosyl)-5-amino-4-imidazolecarboxamide. 1-(5'-Phosphoribosyl)-5-amino-4-(N-succinocarboxamide)-imidazole <=> Fumarate + 1-(5'-Phosphoribosyl)-5-amino-4-imidazolecarboxamide (R04559, EC 4.3.2.2). Catalysed by adenylosuccinate lyase: VDBG_08011.
1-(5'-Phosphoribosyl)-5-amino-4-imidazolecarboxamide <=> 1-(5'-Phosphoribosyl)-5-formamido-4-imidazolecarboxamide. 10-Formyltetrahydrofolate + 1-(5'-Phosphoribosyl)-5-amino-4-imidazolecarboxamide <=> Tetrahydrofolate + 1-(5'-Phosphoribosyl)-5-formamido-4-imidazolecarboxamide (R04560, EC 2.1.2.3). Catalysed by phosphoribosylaminoimidazolecarboxamide formyltransferase / IMP cyclohydrolase: VDBG_04916.
(2S,3S)-3-Hydroxy-2-methylbutanoyl-CoA <=> 2-Methylbut-2-enoyl-CoA. (2S,3S)-3-Hydroxy-2-methylbutanoyl-CoA <=> 2-Methylbut-2-enoyl-CoA + H2O (R04204, EC 4.2.1.17). Catalysed by enoyl-CoA hydratase: VDBG_02437, VDBG_02839, VDBG_05776.
Homoisocitrate <=> (Z)-But-1-ene-1,2,4-tricarboxylate. Homoisocitrate <=> (Z)-But-1-ene-1,2,4-tricarboxylate + H2O (R04371, EC 4.2.1.36). Catalysed by homoaconitate hydratase: VDBG_00257.
Lathosterol <=> 7-Dehydrocholesterol. Lathosterol + 2 Ferrocytochrome b5 + Oxygen + 2 H+ <=> 7-Dehydrocholesterol + 2 Ferricytochrome b5 + 2 H2O (R07215, EC 1.14.19.20). Catalysed by Delta7-sterol 5-desaturase: VDBG_00635, VDBG_08651.
1,7-Dimethylxanthine <=> 1,7-Dimethyluric acid. 1,7-Dimethylxanthine + Oxygen + H2O <=> 1,7-Dimethyluric acid + Hydrogen peroxide (R07977, EC 1.17.3.2). Catalysed by xanthine dehydrogenase/oxidase: VDBG_05801.
Very-long-chain (3R)-3-hydroxyacyl-CoA <=> Very-long-chain 3-oxoacyl-CoA. Very-long-chain (3R)-3-hydroxyacyl-CoA + NADP+ <=> Very-long-chain 3-oxoacyl-CoA + NADPH + H+ (R10826, EC 1.1.1.330). Catalysed by 17beta-estradiol 17-dehydrogenase / very-long-chain 3-oxoacyl-CoA reductase: VDBG_01135.
Very-long-chain (3R)-3-hydroxyacyl-CoA <=> Very-long-chain trans-2,3-dehydroacyl-CoA. Very-long-chain (3R)-3-hydroxyacyl-CoA <=> Very-long-chain trans-2,3-dehydroacyl-CoA + H2O (R10827, EC 4.2.1.134). Catalysed by very-long-chain (3R)-3-hydroxyacyl-CoA dehydratase: VDBG_02620, VDBG_04601.
Very-long-chain trans-2,3-dehydroacyl-CoA <=> Very-long-chain acyl-CoA. Very-long-chain acyl-CoA + NADP+ <=> Very-long-chain trans-2,3-dehydroacyl-CoA + NADPH + H+ (R10828, EC 1.3.1.93). Catalysed by very-long-chain enoyl-CoA reductase: VDBG_05577.
UDP-glucose <=> D-Glucose 1-phosphate. UTP + D-Glucose 1-phosphate <=> Diphosphate + UDP-glucose (R00289, EC 2.7.7.9). Catalysed by UTP--glucose-1-phosphate uridylyltransferase: VDBG_05863.
UDP-glucose <=> Amylose. UDP-glucose + Amylose <=> UDP + Amylose (R00292, EC 2.4.1.11). Catalysed by glycogen synthase: VDBG_04164; glycogenin: VDBG_09361.
D-Fructose <=> D-Fructose 6-phosphate. ATP + D-Fructose <=> ADP + D-Fructose 6-phosphate (R00760, EC 2.7.1.1). Catalysed by hexokinase: VDBG_01639, VDBG_04542, VDBG_08000, VDBG_09876.
Sucrose <=> D-Fructose. Sucrose + H2O <=> D-Fructose + D-Glucose (R00801, EC 3.2.1.20, 3.2.1.26). Catalysed by alpha-glucosidase: VDBG_04783, VDBG_08058; beta-fructofuranosidase: VDBG_02880, VDBG_07982.
UDP-glucose <=> alpha,alpha'-Trehalose 6-phosphate. UDP-glucose + alpha-D-Glucose 6-phosphate <=> UDP + alpha,alpha'-Trehalose 6-phosphate (R02737, EC 2.4.1.15). Catalysed by trehalose 6-phosphate synthase: VDBG_03081; trehalose 6-phosphate synthase/phosphatase: VDBG_07485.
alpha,alpha'-Trehalose 6-phosphate <=> alpha,alpha-Trehalose. alpha,alpha'-Trehalose 6-phosphate + H2O <=> alpha,alpha-Trehalose + Orthophosphate (R02778, EC 3.1.3.12). Catalysed by trehalose 6-phosphate synthase/phosphatase: VDBG_07485.
(S)-3-Methyl-2-oxopentanoic acid + Enzyme N6-(lipoyl)lysine <=> [Dihydrolipoyllysine-residue (2-methylpropanoyl)transferase] S-(2-methylbutanoyl)dihydrolipoyllysine + CO2 (R04225, EC 1.2.4.4). Catalysed by 2-oxoisovalerate dehydrogenase E1 component subunit alpha: VDBG_07909; 2-oxoisovalerate dehydrogenase E1 component subunit beta: VDBG_08079.
Prephytoene diphosphate <=> all-trans-Phytoene + Diphosphate (R07270, EC 2.5.1.32). Catalysed by 15-cis-phytoene synthase / lycopene beta-cyclase: VDBG_00706.
Episterol + 2 Ferrocytochrome b5 + Oxygen + 2 H+ <=> 5,7,24(28)-Ergostatrienol + 2 Ferricytochrome b5 + 2 H2O (R07505). Catalysed by Delta7-sterol 5-desaturase: VDBG_00635, VDBG_08651.
Enzyme N6-(dihydrolipoyl)lysine + NAD+ <=> Enzyme N6-(lipoyl)lysine + NADH + H+ (R07618, EC 1.8.1.4). Catalysed by dihydrolipoyl dehydrogenase: VDBG_09693.

Other genes on the map
VDBG_03673: pyruvate decarboxylase [K01568; EC 4.1.1.1]
VDBG_07090: pyruvate decarboxylase [K01568; EC 4.1.1.1]
VDBG_09704: pyruvate decarboxylase [K01568; EC 4.1.1.1]
VDBG_00171: hypothetical protein [K20247; EC 4.4.1.36]
VDBG_08594: lolT-1 [K20247; EC 4.4.1.36]
VDBG_09561: lolT-1 [K20247; EC 4.4.1.36]
VDBG_02382: trehalose synthase complex regulatory subunit TPS3 [K22337]

The pathway described above: Biosynthesis of secondary metabolites - Verticillium alfalfae
KEGG pathway val01110

Modules complete in this genome
Valine/isoleucine biosynthesis, pyruvate => valine / 2-oxobutanoate => isoleucine (M00019)
Tryptophan biosynthesis, chorismate => tryptophan (M00023)
Phenylalanine biosynthesis, chorismate => phenylpyruvate => phenylalanine (M00024)
C10-C20 isoprenoid biosynthesis, non-plant eukaryotes (M00367)
Histidine biosynthesis, PRPP => histidine (M00026)
Glyoxylate cycle (M00012)
Ergocalciferol biosynthesis, FPP => ergosterol/ergocalciferol (M00102)
Threonine biosynthesis, aspartate => homoserine => threonine (M00018)
C5 isoprenoid biosynthesis, mevalonate pathway (M00095)
Lycopene biosynthesis, geranylgeranyl-PP => lycopene (M00097)
Leucine biosynthesis, 2-oxoisovalerate => 2-oxoisocaproate (M00432)
Ferricrocin biosynthesis, ornithine => ferricrocin (M01070)
Neurosporaxanthin biosynthesis, fungi, lycopene => neurosporaxanthin (M01042)
